Alcanivorax-pacificus (paromita98/RECONSTRUCTION-OF-GENOME-SCALE-METABOLIC-MODEL): nitrate reduction IX (dissimilatory)
Organism: Isoalcanivorax pacificus
7 reactions.

reaction | equation | compartment | EC | gene rule | PMID
glycerol-3-phosphate dehydrogenase (menaquinone 7) | Glycerol-3-phosphate + Menaquinone 7 -> Glycerone-phosphate + mql7 | cytosol | 1.1.5.3 | - | -
sn-glycerol 3-phosphate:ubiquinone-8 oxidoreductase | Glycerol-3-phosphate + Ubiquinone-8 -> Glycerone-phosphate + Ubiquinol-8 | cytosol | 1.1.5.3 | - | -
glycerol-3-phosphate dehydrogenase (menaquinone-8) | Glycerol-3-phosphate + Menaquinone 8 -> Glycerone-phosphate + Menaquinol 8 | cytosol | 1.1.5.3 | - | -
anaerobic glycerol-3-phosphate dehydrogenase | Glycerol-3-phosphate + 2-Demethylmenaquinone 8 -> Glycerone-phosphate + 2-Demethylmenaquinol 8 | cytosol | 1.1.5.3 | - | -
glycerol-3-phosphate dehydrogenase (methylmenaquinone 7) | Glycerol-3-phosphate + methylmenaquinone 7 -> Glycerone-phosphate + methymenaquinol 7 | cytosol | 1.1.5.3 | - | -
sn-glycerol 3-phosphate:ubiquinone oxidoreductase | Glycerol-3-phosphate + Q -> Glycerone-phosphate + QH2 | cytosol | 1.1.5.3 | - | -
sn-glycerol 3-phosphate:quinone oxidoreductase | Glycerol-3-phosphate + Chinone -> Glycerone-phosphate + Quinol | cytosol | 1.1.5.3 | - | -